Methionine and cysteine metabolism in Bacillus subtilis str. 168
Subsystem of AGORA 1.03 Bacillus subtilis str. 168, a genome-scale metabolic model of Bacillus subtilis str. 168. It holds 33 reactions and 36 genes.

1. 2-Hydroxy-3-keto-5-methylthiopentenyl-1-phosphate isomerase
   2-Hydroxy-3-keto-5-methylthiopentenyl-1-phosphate => 2,3-diketo-5-methylthio-1-phosphopentane  (cytosol)
   Genes: g.423.peg.423

2. Acireductone Synthase (Homo Sapiens)
   2,3-diketo-5-methylthio-1-phosphopentane + Water => 1,2-Dihydroxy-5-(methylthio)pent-1-en-3-one + proton + hydrogenphosphate  (cytosol)
   Genes: g.423.peg.41

3. Acireductone Dixoygenase 1 (Homo Sapiens)
   1,2-Dihydroxy-5-(methylthio)pent-1-en-3-one + O2 => 2-keto-4-methylthiobutyrate + Formate + proton  (cytosol)
   Genes: g.423.peg.200

4. 2-keto-4-methylthiobutyrate transamination, EC 2.6.1.5, 2.6.1.57
   2-keto-4-methylthiobutyrate + L-glutamate(1-) => 2-Oxoglutarate + L-methionine  (cytosol)
   Genes: g.423.peg.282

5. Methionine Adenosyltransferase, EC 2.5.1.6
   ATP + Water + L-methionine => S-Adenosyl-L-methionine + hydrogenphosphate + Diphosphate  (cytosol)
   Genes: g.423.peg.2408

6. Methyltransferase
   5 Methyltetrahydropteroyltri L glutamate + S-Adenosyl-L-homocysteine + proton <=> S-Adenosyl-L-methionine + Tetrahydropteroyltri L glutamate  (cytosol)
   Genes: g.423.peg.589

7. S-Adenosyl-L-methionine DNA cytosine-5--methyltransferase
   S-Adenosyl-L-methionine + DNA cytosine => S-Adenosyl-L-homocysteine + DNA 5-methylcytosine + proton  (cytosol)
   Genes: g.423.peg.2551

8. Adenosylhomocysteinase
   S-Adenosyl-L-homocysteine + Water <=> Adenosine + L-homocysteine  (cytosol)
   Genes: g.423.peg.3771

9. O-Acetyl-L-homoserine acetate-lyase
   O-Acetyl-L-homoserine + Reduced thioredoxin + thiosulfate(2-) <=> acetate + proton + L-homocysteine + Sulfite + Oxidized thioredoxin  (cytosol)
   Genes: 224308.1.peg.1188

10. cysteine synthase (Thiosulfate)
   O-Acetyl-L-serine + Reduced thioredoxin + thiosulfate(2-) <=> acetate + L-cysteine + proton + Sulfite + Oxidized thioredoxin  (cytosol)
   Genes: 224308.1.peg.3000 or 224308.1.peg.73

11. Cysteine Desulfhydrase, EC 4.4.1.1, 4.4.1.28, 4.4.1.8
   L-cysteine + Water => Hydrogen sulfide + Ammonium + pyruvate  (cytosol)
   Genes: g.423.peg.2401 or (g.423.peg.2720 or g.423.peg.597)

12. O-acetylhomoserine (thiol)-lyase, EC 2.5.1.49
   O-Acetyl-L-homoserine + Hydrogen sulfide => acetate + proton + L-homocysteine  (cytosol)
   Genes: 224308.1.peg.1188

13. Cystathionine Beta-Synthase, EC 4.2.1.22
   L-homocysteine + L-serine => L-cystathionine + Water  (cytosol)
   Genes: 224308.1.peg.2729

14. Cystathionine G-Lyase, EC 4.4.1.1
   L-cystathionine + Water => 2-Oxobutanoate + L-cysteine + Ammonium  (cytosol)
   Genes: g.423.peg.2401

15. O-succinylhomoserine lyase (elimination), reversible, EC 2.5.1.48, 4.2.99.9, 4.3.1
   Water + O-Succinyl-L-homoserine <=> 2-Oxobutanoate + proton + Ammonium + Succinate  (cytosol)
   Genes: g.423.peg.208

16. O-succinylhomoserine lyase reversible
   L-cysteine + O-Succinyl-L-homoserine <=> L-cystathionine + proton + Succinate  (cytosol)
   Genes: 224308.1.peg.1188

17. cystathionine b-lyase, EC 4.4.1.8
   L-cystathionine + Water => L-homocysteine + Ammonium + pyruvate  (cytosol)
   Genes: 224308.1.peg.1189 or 224308.1.peg.3147

18. homocysteine S-methyltransferase, EC 2.1.1, 2.1.1.10
   S-Adenosyl-L-methionine + L-homocysteine => S-Adenosyl-L-homocysteine + proton + L-methionine  (cytosol)
   Genes: 224308.1.peg.242

19. S-adenosylhomocysteine nucleosidase reversible, EC 3.2.2.9
   S-Adenosyl-L-homocysteine + Water <=> Adenine + S-Ribosyl-L-homocysteine  (cytosol)
   Genes: g.423.peg.2849 and g.423.peg.2849

20. S-ribosylhomocysteine cleavage enzyme, EC 4.4.1.21
   S-Ribosyl-L-homocysteine => 4,5-dihydroxy-2,3-pentanedione + L-homocysteine  (cytosol)
   Genes: g.423.peg.2167

21. Homocysteine Methyltransferase, EC 2.1.1.10
   L-homocysteine + S-Methyl-L-methionine => proton + 2 L-methionine  (cytosol)
   Genes: g.423.peg.1285

22. 5 methyltetrahydropteroyltriglutamate homocysteine S methyltransferase
   5 Methyltetrahydropteroyltri L glutamate + L-homocysteine => L-methionine + Tetrahydropteroyltri L glutamate  (cytosol)
   Genes: 224308.1.peg.1320 or 224308.1.peg.3900 or 224308.1.peg.3901

23. O-Acetyl-L-homoserine succinate-lyase (adding cysteine), EC 2.5.1.48
   O-Acetyl-L-homoserine + L-cysteine => acetate + L-cystathionine + proton  (cytosol)
   Genes: 224308.1.peg.1188

24. cysteine synthase, EC 2.5.1.47, 2.5.1.65
   O-Acetyl-L-serine + Hydrogen sulfide => acetate + L-cysteine + proton  (cytosol)
   Genes: 224308.1.peg.3000 or 224308.1.peg.73

25. O-succinylhomoserine lyase (H2S), irreversible, EC 2.5.1.-, 2.5.1.48
   Hydrogen sulfide + O-Succinyl-L-homoserine => proton + L-homocysteine + Succinate  (cytosol)
   Genes: 224308.1.peg.1188

26. sulfite reductase (NADPH2), EC 1.8.1.2
   3 Water + Hydrogen sulfide + 3 Nicotinamide adenine dinucleotide phosphate <=> 5 proton + 3 Nicotinamide adenine dinucleotide phosphate - reduced + Sulfite  (cytosol)
   Genes: g.423.peg.2660 and g.423.peg.2896

27. homoserine O-trans-acetylase, EC 2.3.1.31
   Acetyl-CoA + L-homoserine <=> O-Acetyl-L-homoserine + Coenzyme A  (cytosol)
   Genes: g.423.peg.902

28. homoserine O-succinyltransferase, EC 2.3.1.46
   L-homoserine + Succinyl-CoA => Coenzyme A + O-Succinyl-L-homoserine  (cytosol)
   Genes: 224308.1.peg.2197

29. 3-Mercaptolactate:NAD+ Oxidoreductase
   3-Mercaptolactate + Nicotinamide adenine dinucleotide <=> proton + 3-mercaptopyruvate + Nicotinamide adenine dinucleotide - reduced  (cytosol)
   Genes: g.423.peg.2511

30. 3-Mercaptopyruvate Sulfurtransferase, EC 2.8.1.2
   hydrogen cyanide + 3-mercaptopyruvate => proton + pyruvate + thiocyanate  (cytosol)
   Genes: g.423.peg.2816

31. RE3009C
   Phosphoadenosine phosphosulfate + Reduced thioredoxin => 2 proton + adenosine 3,5-bismonophosphate(4-) + Sulfite + Oxidized thioredoxin  (cytosol)
   Genes: (g.423.peg.907 or g.423.peg.709) and (g.423.peg.709 or g.423.peg.907)

32. Serine acetyltransferase (EC 2.3.1.30)
   Acetyl-CoA + L-serine => O-Acetyl-L-serine + Coenzyme A  (cytosol)
   Genes: 224308.1.peg.93

33. L-Serine Ammonia-Lyase Ec:4.3.1.17
   L-serine => Ammonium + pyruvate  (cytosol)
   Genes: g.423.peg.583 and g.423.peg.168